# Bacterial chemotaxis - Paenibacillus sp. FSL H7-0737
KEGG pathway paej02030
Organism: Paenibacillus sp. FSL H7-0737 (Prokaryotes > Bacteria > Bacilli > Paenibacillus)
Projected from a reference pathway through KEGG orthologs, so not all of it need apply to this organism.
Class: Cellular Processes > Cell motility

Interactions and regulation (reference wiring, genes placed by orthology)
- Key: -> activation, -| inhibition, => induced expression, =| repressed expression, --- binding, -+- dissociation, ..> indirect effect, -/- lost interaction, ... state change.
- H70737_29245 [cheA]/H70737_18715 [cheA] -> H70737_18765 [cheY]; H70737_21620 [cheB]/H70737_18720 [cheB] (phosphorylation)
- H70737_21620 [cheB]/H70737_18720 [cheB] -> H70737_29690 [mcp] group (H70737_29690 [mcp], H70737_04615 [mcp], H70737_09720 [mcp], H70737_28700 [mcp], H70737_09935 [mcp], H70737_28805 [mcp], H70737_05300 [mcp], H70737_05745 [mcp], H70737_20495 [mcp], H70737_06290 [mcp], H70737_21305 [mcp], H70737_21625 [mcp], H70737_07815 [mcp], H70737_17755 [mcp], H70737_08645 [mcp]) (demethylation, inhibition)
- H70737_29690 [mcp] group -> the complex of H70737_18710 [cheW] + H70737_29245 [cheA]/H70737_18715 [cheA]
- H70737_18765 [cheY] ..> the complex of H70737_18770 [fliN] + H70737_18775 [fliM] + H70737_18830 [fliG]
- H70737_18765 [cheY] -+- H70737_18705 [cheC]
- H70737_18705 [cheC] --- H70737_18700 [cheD]
- H70737_18700 [cheD] -> H70737_29690 [mcp] group
- the complex of H70737_18770 [fliN] + H70737_18775 [fliM] + H70737_18830 [fliG] ..> the complex of H70737_00580 [motA]/H70737_27930 [motA] + H70737_00575 [motB]/H70737_27935 [motB]
- H70737_26430 [cheR]/H70737_21120 [cheR] -> H70737_29690 [mcp] group (methylation, inhibition)
- H70737_25340 [cheX] -| H70737_18765 [cheY] (dephosphorylation)
- H70737_18770 [fliN] -| H70737_18765 [cheY] (dephosphorylation)
- D-Ribose -> H70737_20070 [rbsB] group (H70737_20070 [rbsB], H70737_15970 [rbsB], H70737_15985 [rbsB], H70737_20765 [rbsB])
- D-Galactose -> H70737_20760 [mglB]

Genes
- H70737_29690: hypothetical protein [K03406]
- H70737_04615: hypothetical protein [K03406]
- H70737_09720: hypothetical protein [K03406]
- H70737_28700: hypothetical protein [K03406]
- H70737_09935: chemotaxis protein [K03406]
- H70737_28805: chemotaxis protein [K03406]
- H70737_05300: hypothetical protein [K03406]
- H70737_05745: hypothetical protein [K03406]
- H70737_20495: hypothetical protein [K03406]
- H70737_06290: chemotaxis protein [K03406]
- H70737_21305: chemotaxis protein [K03406]
- H70737_21625: chemotaxis protein [K03406]
- H70737_07815: hypothetical protein [K03406]
- H70737_17755: hypothetical protein [K03406]
- H70737_08645: histidine kinase [K03406]
- H70737_20070: D-ribose transporter subunit RbsB [K10439]
- H70737_15970: hypothetical protein [K10439]
- H70737_15985: LacI family transcriptional regulator [K10439]
- H70737_20765: LacI family transcriptional regulator [K10439]
- H70737_20760: sugar ABC transporter substrate-binding protein [K10540]
- H70737_29245: hypothetical protein [K03407; EC 2.7.13.3]
- H70737_18715: chemotaxis protein CheA [K03407; EC 2.7.13.3]
- H70737_18710: chemotaxis protein CheW [K03408]
- H70737_18765: chemotaxis protein CheY [K03413]
- H70737_18705: chemotaxis protein CheY [K03410]
- H70737_25340: chemotaxis protein CheC [K03409]
- H70737_21620: hypothetical protein [K03412; EC 3.1.1.61, 3.5.1.44]
- H70737_18720: chemotaxis protein CheY [K03412; EC 3.1.1.61, 3.5.1.44]
- H70737_18700: chemotaxis protein CheD [K03411; EC 3.5.1.44]
- H70737_26430: chemotaxis protein CheR [K00575; EC 2.1.1.80]
- H70737_21120: chemotaxis protein CheR [K00575; EC 2.1.1.80]
- H70737_18830: flagellar motor switch protein FliG [K02410]
- H70737_18775: flagellar motor switch protein FliM [K02416]
- H70737_18770: flagellar motor switch protein FliN [K02417]
- H70737_00580: flagellar motor protein MotA [K02556]
- H70737_27930: flagellar motor protein MotA [K02556]
- H70737_00575: flagellar motor protein MotB [K02557]
- H70737_27935: flagellar motor protein [K02557]
